Styrene degradation in Synechocystis sp. PCC 6803 substr. PCC-N
Subsystem of Path2Models BMID000000140716, a genome-scale metabolic model of Synechocystis sp. PCC 6803 substr. PCC-N. It holds 3 reactions and 3 genes.
The model assigns no subsystems; reactions are grouped by the KEGG pathway of their KEGG reaction, so a group may be only a fragment of its pathway. Arrows are two-way because the pipeline did not curate directions.

- H(+) + H2O + 2-phenylacetamide <=> H(+) + NH4(+) + phenylacetate in the intracellular. 2-phenylacetamide amidohydrolase (EC 3.5.1.4), encoded by SYNPCCN_2560. KEGG R02540.
- H2O + acrylamide <=> acrylate + NH4(+) in the intracellular. R05551 (EC 3.5.1.4, 3.5.1.49), encoded by SYNPCCN_2560 or MetaCyc_GJOT_2489_MONOMER. KEGG R05551.
- H(+) + 2 H2O + acrylonitrile <=> H(+) + acrylate + NH4(+) in the intracellular. Acrylonitrile aminohydrolase (EC 3.5.5.1, 3.5.5.5, 3.5.5.7), encoded by SYNPCCN_2752. KEGG R05358.

Genes: SYNPCCN_2560, MetaCyc_GJOT_2489_MONOMER, SYNPCCN_2752